1496.2126.PATRIC.KEGGprot.bhi (csbl/cdifficile_diet_interactions): Butanoate metabolism
Organism: an organism or community that the file does not name
7 reactions and 16 genes.
The model file names no subsystems; reactions are grouped by the subsystem or pathway that their identifiers have in BiGG, VMH, KEGG or MetaCyc, so a group may be only a fragment of its pathway.
The model names genes by KEGG entries, such as cdf:CD630_07150. These are probably homologs, not this organism's own genes.

1. Butanoyl-Coa:Phosphate Butanoyltransferase (rxn00871_c), EC 2.3.1.19
   Phosphate + Butyryl-CoA ⇌ Butanoylphosphate + CoA  (cytosol)
   Genes: cdf:CD630_07150 or ddf:DEFDS_1240 or cdf:CD630_24250 or cni:Calni_0776 or cdf:CD630_01120

2. Atp:Butanoate 1-Phosphotransferase (rxn01236_c), EC 2.7.2.7
   Butyrate + ATP ⇌ ADP + Butanoylphosphate  (cytosol)
   Genes: cdf:CD630_23790 or cdf:CD630_24260 or cdf:CD630_01130

3. Vinylacetyl-CoA delta3-delta2-isomerase (rxn02171_c), EC 5.3.3.3
   3-Butenoyl-CoA ⇌ Crotonyl-CoA  (cytosol)
   Genes: cdf:CD630_23410

4. Succinate-Semialdehyde:Nadp+ Oxidoreductase (Coa-Acylating) (rxn16140_c), EC 1.2.1.76
   NADPH + H+ + Succinyl-CoA ⇌ NADP + CoA + 4-Oxobutanoate  (cytosol)
   Genes: cdf:CD630_23420

5. 4-Hydroxybutanoate:NAD+ oxidoreductase (rxn38972_c), EC 1.1.1.61, 1.2.1.16
   NADH + H+ + 4-Oxobutanoate ⇌ NAD + 4-Hydroxybutanoate  (cytosol)
   Genes: cdc:CD196_2181

6. RXN-8889 (rxn25216_c), EC 2.8.3.-
   4-Hydroxybutanoate + Acetyl-CoA ⇌ 4-Hydroxybutyryl-CoA + Acetate  (cytosol)
   Genes: med:MELS_0437 or ctyk:CTK_C07660 or cdf:CD630_23390

7. Butanoyl-CoA:acetate CoA-transferase (rxn00875_c), EC 2.8.3.8
   Acetate + Butyryl-CoA ⇌ Acetyl-CoA + Butyrate  (cytosol)
   Genes: cdc:CD196_2518 or cdf:CD630_26780